KBase model GCF_000008165.1: Nicotinate and nicotinamide metabolism
Organism: Bacillus anthracis str. Sterne
12 reactions and 14 genes.
The model file names no subsystems; reactions are grouped by the subsystem or pathway that their identifiers have in BiGG, VMH, KEGG or MetaCyc, so a group may be only a fragment of its pathway.

1. Nicotinamide ribonucleotide phosphohydrolase (rxn01670_c0), EC 3.1.3.5
   H2O + Nicotinamide ribonucleotide => Phosphate + N-Ribosylnicotinamide  (cytosol)
   Genes: BAS2939 and BAS4009

2. N-Ribosylnicotinamide:orthophosphate ribosyltransferase (rxn01646_c0), EC 2.4.2.1
   Phosphate + N-Ribosylnicotinamide <=> H+ + Nicotinamide + Ribose 1-phosphate  (cytosol)
   Genes: (BAS1372 and BAS4802 and BAS3996) or BAS3996

3. Nicotinamide amidohydrolase (rxn00938_c0), EC 3.5.1.19, 3.5.1.4
   H2O + Nicotinamide => NH3 + Niacin  (cytosol)
   Genes: BAS0019

4. Nicotinate D-ribonucleoside:orthophosphate ribosyltransferase (rxn01647_c0), EC 2.4.2.1
   Phosphate + Nicotinate D-ribonucleoside <=> H+ + Niacin + Ribose 1-phosphate  (cytosol)
   Genes: BAS3996 and BAS1372 and BAS4802

5. Nicotinate D-ribonucleotide:diphosphate phosphoribosyltransferase (rxn01265_c0), EC 2.4.2.11
   PPi + Nicotinate ribonucleotide <=> PRPP + Niacin  (cytosol)
   Genes: BAS4584 and BAS0565

6. Nicotinate-nucleotide:pyrophosphate phosphoribosyltransferase (carboxylating) (rxn02402_c0), EC 2.4.2.19
   H+ + PRPP + Quinolinate => CO2 + PPi + Nicotinate ribonucleotide  (cytosol)
   Genes: BAS4326

7. Nicotinate D-ribonucleotide phosphohydrolase (rxn02400_c0), EC 3.1.3.5
   H2O + Nicotinate ribonucleotide => Phosphate + Nicotinate D-ribonucleoside  (cytosol)
   Genes: BAS2939 and BAS4009

8. ATP:nicotinamide-nucleotide adenylyltransferase (rxn02155_c0), EC 2.7.7.1, 2.7.7.18
   ATP + Nicotinate ribonucleotide <=> PPi + Deamido-NAD  (cytosol)
   Genes: BAS4230

9. deamido-NAD+:ammonia ligase (AMP-forming) (rxn00138_c0), EC 6.3.1.5, 6.3.5.1
   ATP + NH3 + Deamido-NAD => NAD + PPi + AMP + 2 H+  (cytosol)
   Genes: BAS1855

10. ATP:NAD+ 2'-phosphotransferase (rxn00077_c0), EC 2.7.1.23
   ATP + NAD <=> NADP + ADP + H+  (cytosol)
   Genes: BAS1120

11. L-aspartate:oxygen oxidoreductase (rxn00338_c0), EC 1.4.3.16
   O2 + L-Aspartate => H2O2 + H+ + Iminoaspartate  (cytosol)
   Genes: BAS4327

12. glycerone phosphate:iminosuccinate alkyltransferase (cyclizing) (rxn02988_c0), EC 2.5.1.72
   Glycerone-phosphate + Iminoaspartate => 2 H2O + Phosphate + Quinolinate  (cytosol)
   Genes: BAS4325